One subsystem of Path2Models BMID000000140960, a genome-scale metabolic model of Streptococcus pneumoniae serotype 19F (strain G54): 2 reactions and 1 gene.
The model assigns no subsystems; reactions are grouped by the KEGG pathway of their KEGG reaction, so a group may be only a fragment of its pathway. Arrows are two-way because the pipeline did not curate directions.

1. acetyl-CoA:acetoacetyl-CoA C-acetyltransferase (thioester-hydrolysing, carboxymethyl-forming), EC 2.3.3.10, 4.1.3.5
   H(+) + CoA + (3S)-3-hydroxy-3-methylglutaryl-CoA(5-) <=> acetoacetyl-CoA(4-) + H2O + acetyl-CoA(4-)  (intracellular)
   Genes: SPG_1632
   KEGG R01978

2. (S)-3-hydroxy-3-methylglutaryl-CoA acetoacetate-lyase (acetyl-CoA-forming), EC 4.1.3.4
   acetoacetate + acetyl-CoA(4-) <=> (3S)-3-hydroxy-3-methylglutaryl-CoA(5-)  (intracellular)
   KEGG R01360

Subsystem: Synthesis and degradation of ketone bodies